One subsystem of AGORA2 Streptococcus agalactiae GB00115, a genome-scale metabolic model of Streptococcus agalactiae GB00115, version 2.01: 12 reactions and 17 genes.

1. 3-deoxy-D-arabino-heptulosonate 7-phosphate synthetase, EC 4.1.2.15
   D-Erythrose 4-phosphate + Water + Phosphoenolpyruvate => 2-Dehydro-3-deoxy-D-arabino-heptonate 7-phosphate + hydrogenphosphate  (cytosol)
   Genes: unknown gene and SAG0312_RS115145 and unknown gene

2. 3-dehydroquinate synthase, EC 4.2.3.4
   2-Dehydro-3-deoxy-D-arabino-heptonate 7-phosphate => 3-Dehydroquinate + hydrogenphosphate  (cytosol)
   Genes: SAG0312_RS112595 or WP_001195728.1

3. 3-dehydroquinate dehydratase, irreversible, EC 4.2.1.10
   3-Dehydroquinate => 3-Dehydroshikimate + Water  (cytosol)
   Genes: SAG0312_RS112590 or WP_000589158.1

4. shikimate dehydrogenase, EC 1.1.1.25
   3-Dehydroshikimate + proton + Nicotinamide adenine dinucleotide phosphate - reduced <=> Nicotinamide adenine dinucleotide phosphate + Shikimate  (cytosol)
   Genes: SAG0312_RS115170 or WP_001086868.1

5. shikimate kinase, EC 2.7.1.71
   ATP + Shikimate => ADP + proton + Shikimate 5-phosphate  (cytosol)
   Genes: 1154903.3.871_1.peg

6. 3-phosphoshikimate 1-carboxyvinyltransferase, EC 2.5.1.19
   Phosphoenolpyruvate + Shikimate 5-phosphate <=> 5-O-(1-Carboxyvinyl)-3-phosphoshikimate + hydrogenphosphate  (cytosol)
   Genes: 1154903.3.870_6.peg

7. chorismate synthase, EC 4.2.3.5
   5-O-(1-Carboxyvinyl)-3-phosphoshikimate => chorismate + hydrogenphosphate  (cytosol)
   Genes: 1154903.3.1536.peg

8. chorismate mutase, EC 5.4.99.5
   chorismate => Prephenate  (cytosol)
   Genes: 1154903.3.274_10.peg or 1154903.3.598_10.peg

9. L-arogenate:2-oxoglutarate aminotransferase, EC 2.6.1.57
   L-Arogenate + Oxaloacetate <=> L-aspartate + Prephenate  (cytosol)
   Genes: 1154903.3.15_18.peg or 1154903.3.584_21.peg

10. 3,4-Dihydroxy-L-phenylalanine:2-oxoglutarate aminotransferase
   2 L-dopa + 2 2-Oxoglutarate <=> 2 3-(4-hydroxyphenyl)pyruvate + 2 L-glutamate + O2  (cytosol)
   Genes: WP_000587955.1

11. Phenylalanine Transaminase, EC 2.6.1.1, 2.6.1.42, 2.6.1.5, 2.6.1.57, 2.6.1.58, 2.6.1.9
   2-Oxoglutarate + L-phenylalanine <=> L-glutamate + keto-phenylpyruvate  (cytosol)
   Genes: 1154903.3.15_18.peg or 1154903.3.584_21.peg

12. L-Phenylalanine Carboxy-Lyase, EC 4.1.1.28, 4.1.1.53
   proton + L-phenylalanine => Carbon dioxide + 2-phenylethanamine  (cytosol)
   Genes: WP_000019275.1 or SAG0312_RS114490

Subsystem: Phenylalanine metabolism